The Consensus Genome-Scale Metabolic Model of Yeast (SysBioChalmers/overflow): Propanoate metabolism
Organism: Saccharomyces cerevisiae S288C
5 reactions and 3 genes.

reaction | equation | compartment | EC | gene rule | PMID
r_0028: 2-methylcitrate synthase | 0.105786 prot_P43635 [cytoplasm] + H2O [mitochondrion] + oxaloacetate [mitochondrion] + propionyl-CoA [mitochondrion] => 2-methylcitrate [mitochondrion] + CoA [mitochondrion] + H+ [mitochondrion] | several | 2.3.3.1 | CIT3 [YPR001W] | 16332871
r_0117: aconitase | 11.2682 prot_Q12428 [cytoplasm] + 2-methylcitrate [mitochondrion] => (2S,3R)-3-hydroxybutane-1,2,3-tricarboxylic acid [mitochondrion] | several | 4.2.1.79 | PDH1 [YPR002W] | 16332871
r_0117_REV: aconitase (reversible) | 11.2682 prot_Q12428 [cytoplasm] + (2S,3R)-3-hydroxybutane-1,2,3-tricarboxylic acid [mitochondrion] => 2-methylcitrate [mitochondrion] | several | 4.2.1.79 | PDH1 [YPR002W] | 16332871
r_0734: methylisocitrate lyase | 1.36734 prot_Q12031 [cytoplasm] + (2S,3R)-3-hydroxybutane-1,2,3-tricarboxylic acid [mitochondrion] => pyruvate [mitochondrion] + succinate [mitochondrion] | several | 4.1.3.30 | ICL2 [YPR006C] | 16332871
r_1936: methylglyoxal synthase | 1.01397 prot_standard + dihydroxyacetone phosphate => methylglyoxal + phosphate | cytoplasm | - | - | -

Genes: CIT3, PDH1, ICL2